One subsystem of output_orthofinder_from_HS (PaulineGHG/aucomana), a genome-scale metabolic model of an organism or community that the file does not name: 3 reactions and 3 genes.

reaction | equation | compartment | EC | gene rule | PMID
GTP cyclohydrolase I | GTP + H2O → H+ + formate + 7,8-dihydroneopterin 3'-triphosphate | cytosol | - | ECIAI1_2231 | -
dihydroneopterin aldolase | D-erythro-7,8-dihydroneopterin → 6-(hydroxymethyl)-7,8-dihydropterin + glycolaldehyde | cytosol | - | ECIAI1_3206 | -
2-amino-4-hydroxy-6- hydroxymethyldihydropteridine pyrophosphokinase | 6-(hydroxymethyl)-7,8-dihydropterin + ATP → H+ + (7,8-dihydropterin-6-yl)methyl diphosphate + AMP | cytosol | - | ECIAI1_0140 | -

Subsystem: 6-hydroxymethyl-dihydropterin diphosphate biosynthesis I